Sulfur metabolism in Laribacter hongkongensis HLHK9
Subsystem of AGORA 1.03 Laribacter hongkongensis HLHK9, a genome-scale metabolic model of Laribacter hongkongensis HLHK9. It holds 6 reactions and 5 genes.

reaction | equation | compartment | EC | gene rule | PMID
FXXRDO: Sulfite reductase (ferredoxin) | 3 Oxidized ferredoxin + 3 Water + Hydrogen sulfide <-> 3 Reduced ferredoxin + 2 proton + Sulfite | cytosol | - | 557598.5.peg.594 | -
SADT2: Sulfate adenyltransferase | ATP + GTP + Water + sulfate -> 5-adenylyl sulfate(2-) + GDP + hydrogenphosphate + Diphosphate | cytosol | 2.7.7.4 | 557598.5.peg.1593 and 557598.5.peg.1594 | -
TTHrdmq: Tetrathionate reductase (2-demethylmenaquinone) | 2-Demethylmenaquinol 8 [cytosol] + Tetrathionate [extracellular space] -> 2-Demethylmenaquinone 8 [cytosol] + 2 proton [cytosol] + 2 thiosulfate(2-) [extracellular space] | several | - | - | -
TTHrmq: Tetrathionate reductase (Menaquinol) | Menaquinol 8 [cytosol] + Tetrathionate [extracellular space] -> 2 proton [cytosol] + Menaquinone 8 [cytosol] + 2 thiosulfate(2-) [extracellular space] | several | - | - | -
PAAMOR: AMP,sulfite:thioredoxin-disulfide oxidoreductase(adenosine-5-phosphosulfate-forming) | Water + Phosphoadenosine phosphosulfate + Reduced thioredoxin -> AMP + 2 proton + hydrogenphosphate + Sulfite + Oxidized thioredoxin | cytosol | - | 557598.5.peg.593 and 557598.5.peg.593 | -
TRDRr: Thioredoxin reductase (EC 1.8.1.9) | proton + Nicotinamide adenine dinucleotide phosphate - reduced + Oxidized thioredoxin <-> Nicotinamide adenine dinucleotide phosphate + Reduced thioredoxin | cytosol | - | 557598.5.peg.1398 | -

Genes: 557598.5.peg.594, 557598.5.peg.593, 557598.5.peg.1593, 557598.5.peg.1594, 557598.5.peg.1398